D-Arabinose Degradation I (SMP0353844)

Organism: Escherichia coli E24377A
Category: Metabolite Pathway / Metabolic
Propagated by homology from SMP0002052

Description:
Wild-Type E.coli K-12 can not directly use D-arabinose as a sole source of carbon and energy; hence, E.coli uses the enzymes of the fucose degradation pathway to degrade D-arabinose for further utilization. D-arabinose can be metabolized to form dihydroxy-acetone phosphate for entering the central metabolism. Glycolaldehyde can be further catalyzed to form glycolic acid by lactaldehyde dehydrogenase.

References:
PMID 9367760, PMID 2664711, PMID 9278503, PMID 16738553, PMID 2553671, PMID 1917845, PMID 9097039